bin27.mdl (vicru93/Community-scale-metabolic-modelling-in-AD): Fatty Acid Degradation
Organism: an organism or community that the file does not name
11 reactions and 7 genes.
The model file names no subsystems; reactions are grouped by the subsystem or pathway that their identifiers have in BiGG, VMH, KEGG or MetaCyc, so a group may be only a fragment of its pathway.

reaction | equation | compartment | EC | gene rule | PMID
(S)-3-Hydroxybutanoyl-CoA:NAD+ oxidoreductase | NAD + (S)-3-Hydroxybutyryl-CoA <=> NADH + H+ + Acetoacetyl-CoA | cytosol | 1.1.1.35, 1.1.1.211 | (bin27_SPAdes_re-assembly_contigs.fa_assembly.RAST.CDS.1165 and bin27_SPAdes_re-assembly_contigs.fa_assembly.RAST.CDS.1165_mRNA) or (bin27_SPAdes_re-assembly_contigs.fa_assembly.RAST.CDS.1947 and bin27_SPAdes_re-assembly_contigs.fa_assembly.RAST.CDS.1166) | -
Acetyl-CoA:acetyl-CoA C-acetyltransferase | 2 Acetyl-CoA <=> CoA + Acetoacetyl-CoA | cytosol | 2.3.1.9 | bin27_SPAdes_re-assembly_contigs.fa_assembly.RAST.CDS.1946 or bin27_SPAdes_re-assembly_contigs.fa_assembly.RAST.CDS.1946 | -
Lauroyl-CoA:(acceptor) 2,3-oxidoreductase | FAD + H+ + Lauroyl-CoA <=> FADH2 + (2E)-Dodecenoyl-CoA | cytosol | 1.3.99.-, 1.3.99.13, 1.3.3.6, 1.3.99.3 | bin27_SPAdes_re-assembly_contigs.fa_assembly.RAST.CDS.493 | -
acyl-CoA dehydrogenase (tetradecanoyl-CoA) | NADH + H+ + (2E)-Tetradecenoyl-CoA => NAD + Myristoyl-CoA | cytosol | - | bin27_SPAdes_re-assembly_contigs.fa_assembly.RAST.CDS.493_mRNA and bin27_SPAdes_re-assembly_contigs.fa_assembly.RAST.CDS.493 | -
Decanoyl-CoA:(acceptor) 2,3-oxidoreductase | FAD + H+ + Decanoyl-CoA <=> FADH2 + (2E)-Decenoyl-CoA | cytosol | 1.3.99.-, 1.3.99.13, 1.3.3.6, 1.3.99.3 | bin27_SPAdes_re-assembly_contigs.fa_assembly.RAST.CDS.493 | -
Palmitoyl-CoA:oxygen 2-oxidoreductase | FAD + H+ + Palmitoyl-CoA <=> FADH2 + (2E)-Hexadecenoyl-CoA | cytosol | 1.3.3.6, 1.3.99.13, 1.3.8.9, 1.3.99.-, 1.3.99.3 | bin27_SPAdes_re-assembly_contigs.fa_assembly.RAST.CDS.493 | -
Hexanoyl-CoA:(acceptor) 2,3-oxidoreductase | FAD + H+ + Hexanoyl-CoA <=> FADH2 + (2E)-Hexenoyl-CoA | cytosol | 1.3.3.6, 1.3.99.13, 1.3.99.-, 1.3.99.3, 1.3.8.1 | bin27_SPAdes_re-assembly_contigs.fa_assembly.RAST.CDS.493 | -
(S)-3-Hydroxybutanoyl-CoA hydro-lyase | (S)-3-Hydroxybutyryl-CoA => H2O + Crotonyl-CoA | cytosol | 4.2.1.-, 4.2.1.17, 4.2.1.55 | bin27_SPAdes_re-assembly_contigs.fa_assembly.RAST.CDS.1165 and bin27_SPAdes_re-assembly_contigs.fa_assembly.RAST.CDS.1165_mRNA | -
Butanoyl-CoA:oxygen 2-oxidoreductase | Crotonyl-CoA + FADH2 => FAD + H+ + Butyryl-CoA | cytosol | 1.3.3.6, 1.3.99.-, 1.3.99.3, 1.3.8.1, 1.3.99.2 | bin27_SPAdes_re-assembly_contigs.fa_assembly.RAST.CDS.493 | -
Octanoyl-CoA:oxygen 2-oxidoreductase | FAD + H+ + Octanoyl-CoA <=> FADH2 + (2E)-Octenoyl-CoA | cytosol | 1.3.99.-, 1.3.99.13, 1.3.3.6, 1.3.99.3 | bin27_SPAdes_re-assembly_contigs.fa_assembly.RAST.CDS.493 | -
acyl-CoA dehydrogenase (octanoyl-CoA) | NADH + H+ + (2E)-Octenoyl-CoA => NAD + Octanoyl-CoA | cytosol | - | bin27_SPAdes_re-assembly_contigs.fa_assembly.RAST.CDS.493_mRNA and bin27_SPAdes_re-assembly_contigs.fa_assembly.RAST.CDS.493 | -